One subsystem of EMBL GEMs Acidaminococcus intestini RyC MR95, a genome-scale metabolic model of Acidaminococcus intestini RyC MR95: 3 reactions and 4 genes.
The model file names no subsystems; reactions are grouped by the subsystem or pathway that their identifiers have in BiGG, VMH, KEGG or MetaCyc, so a group may be only a fragment of its pathway.

1. Murein polymerizing transglycosylase
   2 Undecaprenyl-diphospho-N-acetylmuramoyl-(N-acetylglucosamine)-L-ala-D-glu-meso-2,6-diaminopimeloyl-D-ala-D-ala [cytosol] => 2 H+ [cytosol] + 2 Undecaprenyl diphosphate [cytosol] + Two linked disacharide pentapeptide murein units (uncrosslinked, middle of chain) [periplasm]
   Genes: NQ562_RS06880 [WP_009014761_1] or NQ562_RS08980 [WP_009016373_1] or WP_014128060.1

2. Murein crosslinking transpeptidase 1B:(A2pm->A2pm) (periplasm)
   Two linked disacharide pentapeptide murein units (uncrosslinked, middle of chain) => D-Alanyl-D-alanine + Two disacharide linked murein units, pentapeptide corsslinked tripeptide (A2pm->A2pm) (middle of chain)  (periplasm)
   Genes: mrdA [WP_009016076_1] or NQ562_RS08980 [WP_009016373_1]

3. Murein L,D-carboxypeptidase (murein5px3p) (periplasm), EC 3.4.17.13
   H2O + Two disacharide linked murein units, pentapeptide corsslinked tripeptide (A2pm->A2pm) (middle of chain) => D-Alanyl-D-alanine + Two disacharide linked murein units, tripeptide crosslinked tripeptide (A2pm->A2pm) (middle of chain)  (periplasm)

Genes: mrdA, NQ562_RS08980, NQ562_RS06880, WP_014128060.1

Subsystem: Murein Biosynthesis